One subsystem of AGORA2 Ureaplasma urealyticum serovar 8 str ATCC 27618, a genome-scale metabolic model of Ureaplasma urealyticum serovar 8 str ATCC 27618, version 2.01: 4 reactions and 4 genes.

1. S-adenosylhomocysteine nucleosidase reversible, EC 3.2.2.9
   S-Adenosyl-L-homocysteine + H2O ⇌ Adenine + S-Ribosyl-L-homocysteine  (cytosol)
   Genes: (g.2647.peg.670 or g.2647.peg.342) and (g.2647.peg.670 or g.2647.peg.342)

2. S-ribosylhomocysteine cleavage enzyme, EC 4.4.1.21
   S-Ribosyl-L-homocysteine → 4,5-dihydroxy-2,3-pentanedione + L-homocysteine  (cytosol)

3. L-methionine-S-oxide reductase, reversible, EC 1.8.4.13, 1.8.4.14
   L-Methionine Sulfoxide + Reduced thioredoxin ⇌ H2O + L-methionine + Oxidized thioredoxin  (cytosol)
   Genes: g.2647.peg.484

4. Methionine Adenosyltransferase, EC 2.5.1.6
   ATP + H2O + L-methionine → S-Adenosyl-L-methionine + phosphate + Diphosphate  (cytosol)
   Genes: g.2647.peg.14

Subsystem: Methionine and cysteine metabolism